Path2Models BMID000000142677: Folate biosynthesis
Organism: Methanoculleus bourgensis (strain ATCC 43281 / DSM 3045 / OCM 15 / MS2)
8 reactions and 9 genes.
The model assigns no subsystems; reactions are grouped by the KEGG pathway of their KEGG reaction, so a group may be only a fragment of its pathway. Arrows are two-way because the pipeline did not curate directions.

reaction | equation | compartment | EC | gene rule | PMID
MNXR61132_i: GTP 8,9-lyase (cyclic pyranopterin monophosphate-forming) | H2O + GTP <=> diphosphate(3-) + cyclic pyranopterin monophosphate hydrate | intracellular | 4.1.99.18 | moaC or moaA | -
MNXR61133_i: R09395 | cyclic pyranopterin monophosphate hydrate + 2 a sulfur acceptor <=> Molybdopterin | intracellular | - | mobB or BN140_RS10740 or BN140_RS10745 | -
MNXR55231_i: 2-amino-4-hydroxy-6-hydroxymethyl-7,8-dihydropteridine-diphosphate:4-aminobenzoate 2-amino-4-hydroxydihydropteridine-6-methenyltransferase | 2-Amino-4-hydroxy-6-hydroxymethyl-7,8-dihydropteridine diphosphate + 4-aminobenzoate <=> diphosphate(3-) + 7,8-dihydropteroate | intracellular | 2.5.1.15 | folP | -
MNXR1587_i: 2-amino-4-hydroxy-6-hydroxymethyl-7,8-dihydropteridine:4-aminobenzoate 2-amino-4-hydroxydihydropteridine-6-methenyltransferase | H2O + 7,8-dihydropteroate <=> 4-aminobenzoate + 2-amino-6-(hydroxymethyl)-7,8-dihydropteridin-4-ol | intracellular | 2.5.1.15 | folP | -
MNXR19155_i: 7-carboxy-7-carbaguanine:ammonia ligase (ADP-forming) | H(+) + H2O + 7-cyano-7-deazaguanine + ADP + phosphate <=> NH4(+) + ATP + 7-carboxy-7-deazaguanine | intracellular | 6.3.4.20 | queC | -
MNXR61298_i: 6-carboxy-5,6,7,8-tetrahydropterin ammonia-lyase | H(+) + 6-carboxy-5,6,7,8-tetrahydropterin <=> NH4(+) + 7-carboxy-7-deazaguanine | intracellular | 4.3.99.3 | BN140_RS07230 | -
MNXR4511_i: 2-amino-4-hydroxy-6-(erythro-1,2,3-trihydroxypropyl) dihydropteridine triphosphate lyase | H(+) + triphosphate(4-) + 6-pyruvoyl-5,6,7,8-tetrahydropterin <=> H(+) + 7,8-dihydroneopterin 3'-triphosphate(4-) | intracellular | 4.2.3.12 | BN140_RS07235 | -
MNXR19140_i: 7,8-dihydroneopterin 3'-triphosphate acetaldehyde-lyase (6-carboxy-5,6,7,8-tetrahydropterin and triphosphate-forming) | H(+) + H2O + 7,8-dihydroneopterin 3'-triphosphate(4-) <=> 2 H(+) + 6-carboxy-5,6,7,8-tetrahydropterin + triphosphate(4-) + acetaldehyde | intracellular | 4.1.2.50 | BN140_RS07235 | -